Reactions with no subsystem in an organism or community that the file does not name (part 1 of 3)
Subsystem of Sthapylococcus_epidermidis_RP62A_COBRA (biogacop/Sepidermidis_Analysis), a genome-scale metabolic model of an organism or community that the file does not name. It holds 915 reactions.

1. 1.1.1.39-RXN (reac_3)
   L-Malate + NAD -> CARBON-DIOXIDE + Pyruvate + NADH  (defaultCompartment)

2. 1.2.3.3-RXN (reac_8)
   OXYGEN-MOLECULE + Pyruvate + H+ + Phosphate -> CARBON-DIOXIDE + HYDROGEN-PEROXIDE + ACETYL-P  (defaultCompartment)

3. 2-OXOBUTYRATE-SYNTHASE-RXN (reac_22)
   CARBON-DIOXIDE + PROPIONYL-COA + H+ + 2 Reduced-ferredoxins -> 2 Oxidized-ferredoxins + CO-A + 2-OXOBUTANOATE  (defaultCompartment)

4. 1.1.1.34-RXN (reac_2)
   2 NADP + Mevalonic acid + CO-A <-> 2 NADPH + 2 H+ + 3-HYDROXY-3-METHYL-GLUTARYL-COA  (defaultCompartment)

5. HYDROXYMETHYLGLUTARYL-COA-LYASE-RXN (reac_350)
   3-HYDROXY-3-METHYL-GLUTARYL-COA -> ACETYL-COA + 3-KETOBUTYRATE  (defaultCompartment)

6. RXNI-2 (reac_895)
   3-KETOBUTYRATE + SUC-COA <-> Succinate + ACETOACETYL-COA  (defaultCompartment)

7. O-SUCCHOMOSERLYASE-RXN (reac_431)
   L-Cysteine + O-SUCCINYL-L-HOMOSERINE <-> Succinate + L-CYSTATHIONINE + H+  (defaultCompartment)

8. RXN-14971 (reac_711)
   Succinate + MENAQUINONE <-> Fumarate + REDUCED-MENAQUINONE  (defaultCompartment)

9. AICARSYN-RXN (reac_114)
   P-RIBOSYL-4-SUCCCARB-AMINOIMIDAZOLE <-> AICAR + Fumarate  (defaultCompartment)

10. AICARTRANSFORM-RXN (reac_115)
   AICAR + 10-FORMYL-THF <-> PHOSPHORIBOSYL-FORMAMIDO-CARBOXAMIDE + Tetrahydrofolate  (defaultCompartment)

11. 3-CH3-2-OXOBUTANOATE-OH-CH3-XFER-RXN (reac_48)
   H2O + METHYLENE-THF + 2-KETO-ISOVALERATE <-> 2-DEHYDROPANTOATE + Tetrahydrofolate  (defaultCompartment)

12. FORMATETHFLIG-RXN (reac_250)
   ATP + Formate + Tetrahydrofolate -> 10-FORMYL-THF + Phosphate + ADP  (defaultCompartment)

13. FORMYLTHFDEFORMYL-RXN (reac_254)
   H2O + 10-FORMYL-THF -> Formate + Tetrahydrofolate + H+  (defaultCompartment)

14. DIOHBUTANONEPSYN-RXN (reac_230)
   RIBULOSE-5P <-> Formate + H+ + DIHYDROXY-BUTANONE-P  (defaultCompartment)

15. FHLMULTI-RXN (reac_249)
   Formate + H+ -> CARBON-DIOXIDE + HYDROGEN-MOLECULE  (defaultCompartment)

16. 2KETO-3METHYLVALERATE-RXN (reac_43)
   2-KETO-3-METHYL-VALERATE + CO-A + NAD <-> CARBON-DIOXIDE + 2-METHYL-BUTYRYL-COA + NADH  (defaultCompartment)

17. AIRCARBOXY-RXN (reac_116)
   CARBON-DIOXIDE + 5-PHOSPHORIBOSYL-5-AMINOIMIDAZOLE -> 2 H+ + PHOSPHORIBOSYL-CARBOXY-AMINOIMIDAZOLE  (defaultCompartment)

18. RXN0-743 (reac_877)
   CPD0-181 <-> PHOSPHORIBOSYL-CARBOXY-AMINOIMIDAZOLE  (defaultCompartment)

19. SAICARSYN-RXN (reac_899)
   ATP + PHOSPHORIBOSYL-CARBOXY-AMINOIMIDAZOLE + L-ASPARTATE -> P-RIBOSYL-4-SUCCCARB-AMINOIMIDAZOLE + H+ + Phosphate + ADP  (defaultCompartment)

20. CARBAMATE-KINASE-RXN (reac_166)
   CARBON-DIOXIDE + ATP + NH3 <-> CARBAMOYL-P + 2 H+ + ADP  (defaultCompartment)

21. ASPCARBTRANS-RXN (reac_144)
   CARBAMOYL-P + L-ASPARTATE <-> CARBAMYUL-L-ASPARTATE + H+ + Phosphate  (defaultCompartment)

22. DIHYDROOROT-RXN (reac_226)
   CARBAMYUL-L-ASPARTATE + H+ -> H2O + DI-H-OROTATE  (defaultCompartment)

23. OROTATE-REDUCTASE-NADH-RXN (reac_442)
   DI-H-OROTATE + NAD <-> H+ + NADH + Orotate  (defaultCompartment)

24. OROPRIBTRANS-RXN (reac_441)
   PRPP + Orotate -> OROTIDINE-5-PHOSPHATE + PPi  (defaultCompartment)

25. OROTPDECARB-RXN (reac_443)
   H+ + OROTIDINE-5-PHOSPHATE -> CARBON-DIOXIDE + UMP  (defaultCompartment)

26. GLCNACPTRANS-RXN (reac_270)
   UDP-N-ACETYL-D-GLUCOSAMINE + CPD-9646 <-> UMP + ACETYL-D-GLUCOSAMINYLDIPHOSPHO-UNDECAPRE  (defaultCompartment)

27. RXN-11028 (reac_562)
   UDP-N-acetylmuramoyl-L-Ala-D-gamma-Glu-6-carboxy-L-Lys-(D-Ala)2 + CPD-11994 <-> UMP + CPD-11997  (defaultCompartment)

28. RXN-11347 (reac_582)
   CPD-9646 + CPD-12258 <-> UMP + CPD-12303  (defaultCompartment)

29. RXN-12002 (reac_598)
   UMP + ATP <-> UDP + ADP  (defaultCompartment)

30. RXN-14025 (reac_657)
   UMP + H2O -> Uridine + Phosphate  (defaultCompartment)

31. CYTIDEAM2-RXN (reac_186)
   H2O + H+ + Cytidine <-> Uridine + NH3  (defaultCompartment)

32. URIDINEKIN-RXN (reac_969)
   ATP + Uridine <-> UMP + H+ + ADP  (defaultCompartment)

33. URKI-RXN (reac_970)
   Uridine + GTP -> UMP + GDP + H+  (defaultCompartment)

34. URPHOS-RXN (reac_975)
   Uridine + Phosphate <-> Uracil + RIBOSE-1P  (defaultCompartment)

35. URA-PHOSPH-RXN (reac_965)
   Deoxyuridine + Phosphate <-> Uracil + DEOXY-D-RIBOSE-1-PHOSPHATE  (defaultCompartment)

36. URACIL-PRIBOSYLTRANS-RXN (reac_966)
   PRPP + Uracil -> UMP + PPi  (defaultCompartment)

37. D-PPENTOMUT-RXN (reac_193)
   DEOXY-D-RIBOSE-1-PHOSPHATE <-> DEOXY-RIBOSE-5P  (defaultCompartment)

38. DEOXYRIBOSE-P-ALD-RXN (reac_211)
   DEOXY-RIBOSE-5P <-> Glyceraldehyde3-phosphate + Acetaldehyde  (defaultCompartment)

39. ACETALD-DEHYDROG-RXN (reac_81)
   Acetaldehyde + CO-A + NAD <-> ACETYL-COA + H+ + NADH  (defaultCompartment)

40. 2-ISOPROPYLMALATESYN-RXN (reac_18)
   ACETYL-COA + H2O + 2-KETO-ISOVALERATE <-> 3-CARBOXY-3-HYDROXY-ISOCAPROATE + CO-A + H+  (defaultCompartment)

41. 1.2.1.25-RXN (reac_6)
   CO-A + 2-KETO-ISOVALERATE + NAD -> CARBON-DIOXIDE + NADH + ISOBUTYRYL-COA  (defaultCompartment)

42. DETHIOBIOTIN-SYN-RXN (reac_213)
   CARBON-DIOXIDE + ATP + 7-8-Diaminononanoate -> 3 H+ + Phosphate + ADP + Dethiobiotin  (defaultCompartment)

43. ISOCITDEH-RXN (reac_367)
   NADP + THREO-DS-ISO-CITRATE <-> CARBON-DIOXIDE + NADPH + 2-KETOGLUTARATE  (defaultCompartment)

44. UREA-CARBOXYLASE-RXN (reac_967)
   CARBON-DIOXIDE + Urea + ATP + H2O -> CPD-578 + 2 H+ + Phosphate + ADP  (defaultCompartment)

45. ALLOPHANATE-HYDROLASE-RXN (reac_124)
   H2O + CPD-578 + 3 H+ -> 2 CARBON-DIOXIDE + 2 NH3  (defaultCompartment)

46. 2-KETOGLUTARATE bp tx (reac_19)
   2 H+ + 2-KETOGLUTARATE ->  (defaultCompartment)

47. 2-OXOGLUTARATE-SYNTHASE-RXN (reac_23)
   2 Oxidized-ferredoxins + CO-A + 2-KETOGLUTARATE -> CARBON-DIOXIDE + H+ + 2 Reduced-ferredoxins + SUC-COA  (defaultCompartment)

48. RXN-5061 (reac_762)
   METHYLENE-THF + 2 H+ + 2 Reduced-ferredoxins -> 5-METHYL-THF + 2 Oxidized-ferredoxins  (defaultCompartment)

49. 2.1.1.19-RXN (reac_26)
   CPD-7670 + 5-METHYL-THF + H+ -> Trimethylsulfonium + Tetrahydrofolate  (defaultCompartment)

50. GART-RXN (reac_261)
   5-PHOSPHO-RIBOSYL-GLYCINEAMIDE + 10-FORMYL-THF <-> Tetrahydrofolate + H+ + 5-P-RIBOSYL-N-FORMYLGLYCINEAMIDE  (defaultCompartment)

51. GLYOHMETRANS-RXN (reac_310)
   Tetrahydrofolate + L-Serine <-> Glycine + H2O + METHYLENE-THF  (defaultCompartment)

52. 1.4.3.19-RXN (reac_9)
   OXYGEN-MOLECULE + Glycine + H2O -> HYDROGEN-PEROXIDE + Glyoxalate + NH3  (defaultCompartment)

53. MALYL-COA-LYASE-RXN (reac_392)
   CPD-208 <-> ACETYL-COA + Glyoxalate  (defaultCompartment)

54. SERINE--GLYOXYLATE-AMINOTRANSFERASE-RXN (reac_900)
   L-Serine + Glyoxalate <-> Glycine + OH-PYR  (defaultCompartment)

55. GCVMULTI-RXN (reac_263)
   Glycine + THF-GLU-N + NAD -> CARBON-DIOXIDE + METHYLENE-THF-GLU-N + NADH + NH3  (defaultCompartment)

56. 1.5.1.15-RXN (reac_10)
   METHYLENE-THF-GLU-N + 2 H+ + NAD <-> 5-10-METHENYL-THF-GLU-N + NADH  (defaultCompartment)

57. 1.5.1.20-RXN (reac_12)
   5-METHYL-THF-GLU-N + NAD <-> METHYLENE-THF-GLU-N + H+ + NADH  (defaultCompartment)

58. GLYCINE--TRNA-LIGASE-RXN (reac_307)
   Glycine + ATP + GLY-tRNAs -> AMP + Charged-GLY-tRNAs + PPi  (defaultCompartment)

59. RXN-11295 (reac_571)
   Charged-GLY-tRNAs + CPD-12298 <-> CPD-12242 + H+ + GLY-tRNAs  (defaultCompartment)

60. RXN-11296 (reac_572)
   CPD-12242 + 2 Charged-GLY-tRNAs <-> 2 H+ + CPD-12243 + 2 GLY-tRNAs  (defaultCompartment)

61. RXN-11297 (reac_573)
   2 Charged-GLY-tRNAs + CPD-12243 -> CPD-12297 + 2 H+ + 2 GLY-tRNAs  (defaultCompartment)

62. RXN-11291 (reac_570)
   2 CPD-12297 <-> CPD-12259 + UNDECAPRENYL-DIPHOSPHATE + H+  (defaultCompartment)

63. RXN-11065 (reac_567)
   2 CPD-12259 + 3 H2O -> 4 D-ALANINE + UNDECAPRENYL-DIPHOSPHATE + H+ + CPD-12230  (defaultCompartment)

64. ALARACECAT-RXN (reac_121)
   L-ALPHA-ALANINE <-> D-ALANINE  (defaultCompartment)

65. D-ALANINE-AMINOTRANSFERASE-RXN (reac_191)
   D-ALANINE + 2-KETOGLUTARATE <-> Pyruvate + D-GLT  (defaultCompartment)

66. ACETOLACTSYN-RXN (reac_88)
   2 Pyruvate + H+ -> CARBON-DIOXIDE + 2-ACETO-LACTATE  (defaultCompartment)

67. ACETOLACTATE-DECARBOXYLASE-RXN (reac_86)
   H+ + 2-ACETO-LACTATE -> CARBON-DIOXIDE + CPD-10353  (defaultCompartment)

68. ACETOLACTREDUCTOISOM-RXN (reac_87)
   NADP + CPD-13357 <-> NADPH + H+ + 2-ACETO-LACTATE  (defaultCompartment)

69. RXN-6081 (reac_769)
   MENAQUINONE + H+ + 2-ACETO-LACTATE -> CARBON-DIOXIDE + DTYL + REDUCED-MENAQUINONE  (defaultCompartment)

70. RXN-11032 (reac_566)
   DTYL + H+ + NADH -> NAD + ACTN  (defaultCompartment)

71. RR-BUTANEDIOL-DEHYDROGENASE-RXN (reac_535)
   BDOH + NAD <-> H+ + NADH + ACTN  (defaultCompartment)

72. RXN-9718 (reac_831)
   CO-A + NAD + ACTN -> ACETYL-COA + Acetaldehyde + H+ + NADH  (defaultCompartment)

73. ALCOHOL-DEHYDROG-RXN (reac_122)
   NAD + Ethanol <-> Acetaldehyde + H+ + NADH  (defaultCompartment)

74. RXN-8763 (reac_809)
   H2O + CPD-9042 <-> Acetaldehyde + H+ + CPD-9047  (defaultCompartment)

75. RXN0-3962 (reac_845)
   NADP + H2O + Acetaldehyde -> NADPH + 2 H+ + Acetate  (defaultCompartment)

76. ACETATE--COA-LIGASE-ADP-FORMING-RXN (reac_82)
   ATP + CO-A + Acetate <-> ACETYL-COA + Phosphate + ADP  (defaultCompartment)

77. 2.3.1.157-RXN (reac_27)
   ACETYL-COA + GLUCOSAMINE-1P <-> CO-A + H+ + N-ACETYL-D-GLUCOSAMINE-1-P  (defaultCompartment)

78. 2KETO-4METHYL-PENTANOATE-DEHYDROG-RXN (reac_44)
   2K-4CH3-PENTANOATE + CO-A + NAD -> CARBON-DIOXIDE + NADH + ISOVALERYL-COA  (defaultCompartment)

79. 2OXOGLUTARATEDEH-RXN (reac_45)
   CO-A + 2-KETOGLUTARATE + NAD -> CARBON-DIOXIDE + NADH + SUC-COA  (defaultCompartment)

80. PIA3_synth
   PIA1 + SUC-COA -> CO-A + PIA3  (defaultCompartment)

81. 6-CARBOXYHEXANOATE--COA-LIGASE-RXN (reac_73)
   ATP + CO-A + CPD-205 -> AMP + PPi + CPD-558  (defaultCompartment)

82. 7KAPSYN-RXN (reac_80)
   L-ALPHA-ALANINE + H+ + CPD-558 -> CARBON-DIOXIDE + CO-A + 8-AMINO-7-OXONONANOATE  (defaultCompartment)

83. ACETATE--COA-LIGASE-RXN (reac_83)
   ATP + CO-A + Acetate -> ACETYL-COA + AMP + PPi  (defaultCompartment)

84. ACETYL-COA-ACETYLTRANSFER-RXN (reac_91)
   2 ACETYL-COA <-> CO-A + ACETOACETYL-COA  (defaultCompartment)

85. AKPTHIOL-RXN (reac_118)
   CPD-299 + CO-A -> ACETYL-COA + D-ALANINE  (defaultCompartment)

86. DALADALALIG-RXN (reac_198)
   ATP + 2 D-ALANINE -> D-ALA-D-ALA + H+ + Phosphate + ADP  (defaultCompartment)

87. 6.3.2.10-RXN (reac_75)
   D-ALA-D-ALA + ATP + CPD-209 -> H+ + Phosphate + ADP + UDPMurAc(oyl-L-Ala-D-gamma-Glu-L-Lys-D-Ala-D-Ala)  (defaultCompartment)

88. 3.4.17.14-RXN (reac_58)
   H2O + UDPMurAc(oyl-L-Ala-D-gamma-Glu-L-Lys-D-Ala-D-Ala) -> D-ALANINE + CPD-12258  (defaultCompartment)

89. RXN-11030 (reac_564)
   4 H2O + 2 CPD-12260 <-> 4 D-ALANINE + CPD-11999 + CPD-11984 + H+  (defaultCompartment)

90. RXN-11031 (reac_565)
   4 H2O + 2 CPD-12260 <-> 4 D-ALANINE + CPD-11984 + H+ + CPD-12000  (defaultCompartment)

91. RXN-11301 (reac_574)
   2 CPD-11998 <-> CPD-11984 + CPD-12260 + H+  (defaultCompartment)

92. RXN-18014 (reac_744)
   ATP + D-ALANINE + D-alanine-carrier-protein -> AMP + D-Ala-DltC + PPi  (defaultCompartment)

93. RXN-18013 (reac_743)
   D-Ala-DltC + L-1-PHOSPHATIDYL-GLYCEROL -> 1-Phosphatidyl-2-O-D-Ala-Glycerol + D-alanine-carrier-protein  (defaultCompartment)

94. 6.1.1.13-RXN (reac_74)
   1-Phosphatidyl-2-O-D-Ala-Glycerol + CPD-19311_peri -> L-1-PHOSPHATIDYL-GLYCEROL + CPD-19305  (defaultCompartment)

95. RXN-18027 (reac_746)
   CPD-12297 + H2O + CPD-19305 -> UNDECAPRENYL-DIPHOSPHATE + CPD-9646 + Rbo-P-Teichoic-aureus-peptidoglycan + 2 H+  (defaultCompartment)

96. PHOSNACMURPENTATRANS-RXN (reac_467)
   CPD-9646 + UDP-N-acetylmuramoyl-L-Ala-D-gamma-Glu-6-carboxy-L-Lys-(D-Ala)2 -> UMP + Undecaprenyl-diphospho-N-acetylmuramoyl-L-alanyl-D-glutamyl-meso-2-6-diaminopimeloyl-D-alanyl-D-alanine  (defaultCompartment)

97. NACGLCTRANS-RXN (reac_410)
   UDP-N-ACETYL-D-GLUCOSAMINE + Undecaprenyl-diphospho-N-acetylmuramoyl-L-alanyl-D-glutamyl-meso-2-6-diaminopimeloyl-D-alanyl-D-alanine <-> GlcNAc-(1->4)-MurNAc-pentapeptide-diphosphoundecaprenol + UDP + H+  (defaultCompartment)

98. RXN0-5405 (reac_859)
   2 GlcNAc-(1->4)-MurNAc-pentapeptide-diphosphoundecaprenol <-> UNDECAPRENYL-DIPHOSPHATE + H+ + CPD-12231  (defaultCompartment)

99. RXN-11302 (reac_575)
   2 CPD-12231 -> D-ALANINE + CPD-12261  (defaultCompartment)

100. RXN-8672 (reac_802)
   OXYGEN-MOLECULE + D-ALANINE + H2O -> HYDROGEN-PEROXIDE + Pyruvate + NH3  (defaultCompartment)

101. ACETOOHBUTSYN-RXN (reac_90)
   Pyruvate + H+ + 2-OXOBUTANOATE -> CARBON-DIOXIDE + 2-ACETO-2-HYDROXY-BUTYRATE  (defaultCompartment)

102. ACETOOHBUTREDUCTOISOM-RXN (reac_89)
   NADPH + H+ + 2-ACETO-2-HYDROXY-BUTYRATE -> NADP + 1-KETO-2-METHYLVALERATE  (defaultCompartment)

103. DIHYDROXYMETVALDEHYDRAT-RXN (reac_228)
   1-KETO-2-METHYLVALERATE <-> 2-KETO-3-METHYL-VALERATE + H2O  (defaultCompartment)

104. BRANCHED-CHAINAMINOTRANSFERILEU-RXN (reac_156)
   L-Isoleucine + 2-KETOGLUTARATE <-> 2-KETO-3-METHYL-VALERATE + L-Glutamate  (defaultCompartment)

105. 2.6.1.22-RXN (reac_31)
   CPD-466 + 2-KETOGLUTARATE <-> CH3-MALONATE-S-ALD + L-Glutamate  (defaultCompartment)

106. ACETYLORNTRANSAM-RXN (reac_96)
   L-Glutamate + CPD-469 -> N-ALPHA-ACETYLORNITHINE + 2-KETOGLUTARATE  (defaultCompartment)

107. 2.5.1.64-RXN (reac_30)
   Isochorismate + H+ + 2-KETOGLUTARATE -> CARBON-DIOXIDE + CPD-9924  (defaultCompartment)

108. RXN-9310 (reac_824)
   CPD-9924 <-> Pyruvate + CPD-9923  (defaultCompartment)

109. ADCLY-RXN (reac_101)
   4-AMINO-4-DEOXYCHORISMATE <-> Pyruvate + H+ + P-AMINO-BENZOATE  (defaultCompartment)

110. ALANINE-AMINOTRANSFERASE-RXN (reac_119)
   L-ALPHA-ALANINE + 2-KETOGLUTARATE <-> Pyruvate + L-Glutamate  (defaultCompartment)

111. ANTHRANSYN-RXN (reac_130)
   Chorismate + L-Glutamine <-> Pyruvate + Anthranilate + H+ + L-Glutamate  (defaultCompartment)

112. PRTRANS-RXN (reac_496)
   PPi + N-5-PHOSPHORIBOSYL-ANTHRANILATE <-> PRPP + Anthranilate  (defaultCompartment)

113. ADENPRIBOSYLTRAN-RXN (reac_108)
   PRPP + Adenine -> AMP + PPi  (defaultCompartment)

114. ATPPHOSPHORIBOSYLTRANS-RXN (reac_147)
   PRPP + ATP + H+ -> PHOSPHORIBOSYL-ATP + PPi  (defaultCompartment)

115. HISTPRATPHYD-RXN (reac_340)
   H2O + PHOSPHORIBOSYL-ATP <-> PHOSPHORIBOSYL-AMP + 2 H+ + PPi  (defaultCompartment)

116. HISTCYCLOHYD-RXN (reac_336)
   H2O + PHOSPHORIBOSYL-AMP <-> PHOSPHORIBOSYL-FORMIMINO-AICAR-P  (defaultCompartment)

117. PRIBFAICARPISOM-RXN (reac_485)
   PHOSPHORIBOSYL-FORMIMINO-AICAR-P <-> PHOSPHORIBULOSYL-FORMIMINO-AICAR-P  (defaultCompartment)

118. GLUTAMIDOTRANS-RXN (reac_292)
   PHOSPHORIBULOSYL-FORMIMINO-AICAR-P + L-Glutamine <-> AICAR + H+ + L-Glutamate + D-ERYTHRO-IMIDAZOLE-GLYCEROL-P  (defaultCompartment)

119. ASPAMINOTRANS-RXN (reac_140)
   2-KETOGLUTARATE + L-ASPARTATE <-> L-Glutamate + Oxaloacetate  (defaultCompartment)

120. BRANCHED-CHAINAMINOTRANSFERLEU-RXN (reac_157)
   2-KETOGLUTARATE + L-Leucine <-> 2K-4CH3-PENTANOATE + L-Glutamate  (defaultCompartment)

121. BRANCHED-CHAINAMINOTRANSFERVAL-RXN (reac_158)
   L-Valine + 2-KETOGLUTARATE <-> L-Glutamate + 2-KETO-ISOVALERATE  (defaultCompartment)

122. DIHYDROFOLATESYNTH-RXN (reac_224)
   ATP + L-Glutamate + 7-8-DIHYDROPTEROATE -> H+ + Phosphate + ADP + Dihydrofolate  (defaultCompartment)

123. DIHYDROFOLATEREDUCT-RXN (reac_223)
   NADPH + H+ + Dihydrofolate -> NADP + Tetrahydrofolate  (defaultCompartment)

124. RXN-2881 (reac_755)
   Formaldehyde + Tetrahydrofolate -> H2O + METHYLENE-THF  (defaultCompartment)

125. METHYLENETHFDEHYDROG-NADP-RXN (reac_398)
   NADP + METHYLENE-THF <-> NADPH + 5-10-METHENYL-THF  (defaultCompartment)

126. METHENYLTHFCYCLOHYDRO-RXN (reac_395)
   H2O + 5-10-METHENYL-THF <-> 10-FORMYL-THF + H+  (defaultCompartment)

127. THYMIDYLATESYN-RXN (reac_942)
   METHYLENE-THF + dUMP <-> dTMP + Dihydrofolate  (defaultCompartment)

128. DTMPKI-RXN (reac_236)
   dTMP + ATP <-> dTDP + ADP  (defaultCompartment)

129. DTDPKIN-RXN (reac_235)
   ATP + dTDP <-> TTP + ADP  (defaultCompartment)

130. THYKI-RXN (reac_940)
   ATP + Thymidine <-> dTMP + H+ + ADP  (defaultCompartment)

131. FORMIMINOGLUTAMASE-RXN (reac_252)
   H2O + N-FORMIMINO-L-GLUTAMATE <-> L-Glutamate + Formamide  (defaultCompartment)

132. GABATRANSAM-RXN (reac_259)
   4-AMINO-BUTYRATE + 2-KETOGLUTARATE <-> SUCC-S-ALD + L-Glutamate  (defaultCompartment)

133. GLUTAMATE-DEHYDROGENASE-RXN (reac_288)
   H2O + L-Glutamate + NAD <-> H+ + 2-KETOGLUTARATE + NADH + NH3  (defaultCompartment)

134. GLUTAMATE-SYNTHASE-NADH-RXN (reac_290)
   L-Glutamine + H+ + 2-KETOGLUTARATE + NADH -> 2 L-Glutamate + NAD  (defaultCompartment)

135. GLUTAMATE-N-ACETYLTRANSFERASE-RXN (reac_289)
   N-ALPHA-ACETYLORNITHINE + L-Glutamate -> ACETYL-GLU + L-ORNITHINE  (defaultCompartment)

136. ARG_ORN_antip_AA_mm_tx
   L-ORNITHINE <-> L-Arginine  (defaultCompartment)

137. ARGININE-DEIMINASE-RXN (reac_132)
   L-Arginine + H2O <-> L-CITRULLINE + NH3  (defaultCompartment)

138. ARGSUCCINSYN-RXN (reac_134)
   ATP + L-CITRULLINE + L-ASPARTATE -> AMP + H+ + L-ARGININO-SUCCINATE + PPi  (defaultCompartment)

139. ARGSUCCINLYA-RXN (reac_133)
   L-ARGININO-SUCCINATE <-> L-Arginine + Fumarate  (defaultCompartment)

140. NITRIC-OXIDE-SYNTHASE-RXN (reac_429)
   4 OXYGEN-MOLECULE + 3 NADPH + 2 L-Arginine + H+ -> 3 NADP + 2 NITRIC-OXIDE + 2 L-CITRULLINE + 4 H2O  (defaultCompartment)

141. ORNCARBAMTRANSFER-RXN (reac_437)
   CARBAMOYL-P + L-ORNITHINE <-> L-CITRULLINE + H+ + Phosphate  (defaultCompartment)

142. R621-RXN (reac_522)
   2 OXYGEN-MOLECULE + 2 NITRIC-OXIDE + NADH -> 2 Nitrate + H+ + NAD  (defaultCompartment)

143. NITRATE-REDUCTASE-CYTOCHROME-RXN (reac_428)
   Nitrate + 2 Cytochromes-C-Reduced + 2 H+ -> 2 Cytochromes-C-Oxidized + H2O + Nitrite  (defaultCompartment)

144. 1.7.2.2-RXN (reac_13)
   6 Cytochromes-C-Reduced + 8 H+ + Nitrite -> 6 Cytochromes-C-Oxidized + 2 H2O + NH3  (defaultCompartment)

145. RXN-14107 (reac_667)
   2 Cytochromes-C-Oxidized + REDUCED-MENAQUINONE -> MENAQUINONE + 2 Cytochromes-C-Reduced  (defaultCompartment)

146. 2-METHYLACYL-COA-DEHYDROGENASE-RXN (reac_20)
   MENAQUINONE + 2-METHYL-BUTYRYL-COA <-> CPD-1083 + REDUCED-MENAQUINONE  (defaultCompartment)

147. TIGLYLCOA-HYDROXY-RXN (reac_943)
   H2O + CPD-1083 -> 2-METHYL-3-HYDROXY-BUTYRYL-COA  (defaultCompartment)

148. 1.1.1.178-RXN (reac_0)
   2-METHYL-3-HYDROXY-BUTYRYL-COA + NAD <-> H+ + NADH + 2-METHYL-ACETO-ACETYL-COA  (defaultCompartment)

149. METHYLACETOACETYLCOATHIOL-RXN (reac_396)
   CO-A + 2-METHYL-ACETO-ACETYL-COA <-> ACETYL-COA + PROPIONYL-COA  (defaultCompartment)

150. 2-METHYLCITRATE-SYNTHASE-RXN (reac_21)
   H2O + PROPIONYL-COA + Oxaloacetate -> CO-A + H+ + CPD-622  (defaultCompartment)

151. BUTANAL-DEHYDROGENASE-RXN-(NAD) (reac_159)
   CO-A + Butanal + NAD <-> H+ + NADH + BUTYRYL-COA  (defaultCompartment)

152. BUTANAL-DEHYDROGENASE-RXN-(NADP) (reac_160)
   NADP + CO-A + Butanal <-> NADPH + H+ + BUTYRYL-COA  (defaultCompartment)

153. PHOSPHATE-BUTYRYLTRANSFERASE-RXN (reac_469)
   Phosphate + BUTYRYL-COA <-> BUTYRYL-P + CO-A  (defaultCompartment)

154. BUTYRATE-KINASE-RXN (reac_163)
   BUTYRYL-P + ADP -> Butyrate + ATP  (defaultCompartment)

155. 2.8.3.9-RXN (reac_41)
   Butyrate + ACETOACETYL-COA -> 3-KETOBUTYRATE + BUTYRYL-COA  (defaultCompartment)

156. R11-RXN (reac_515)
   Acetate + BUTYRYL-COA <-> Butyrate + ACETYL-COA  (defaultCompartment)

157. BUTYRIC_ACID_bp_tx
   Butyrate + H+ ->  (defaultCompartment)

158. ACETYL-COA-CARBOXYLTRANSFER-RXN (reac_92)
   ACETYL-COA + ATP + H2CO3 -> MALONYL-COA + H+ + Phosphate + ADP  (defaultCompartment)

159. CITSYN-RXN (reac_176)
   ACETYL-COA + H2O + Oxaloacetate -> Citrate + CO-A + H+  (defaultCompartment)

160. ACONITATEDEHYDR-RXN (reac_98)
   Citrate <-> H2O + CIS-ACONITATE  (defaultCompartment)

161. ACONITATEHYDR-RXN (reac_99)
   H2O + CIS-ACONITATE <-> THREO-DS-ISO-CITRATE  (defaultCompartment)

162. RXN-9951 (reac_835)
   NADP + THREO-DS-ISO-CITRATE -> NADPH + OXALO-SUCCINATE + H+  (defaultCompartment)

163. RXN-8642 (reac_800)
   OXALO-SUCCINATE + H+ -> CARBON-DIOXIDE + 2-KETOGLUTARATE  (defaultCompartment)

164. GLUTAMATESYN-RXN (reac_291)
   NADPH + L-Glutamine + H+ + 2-KETOGLUTARATE -> NADP + 2 L-Glutamate  (defaultCompartment)

165. GLUTAMINESYN-RXN (reac_294)
   ATP + L-Glutamate + NH3 -> L-Glutamine + H+ + Phosphate + ADP  (defaultCompartment)

166. 6.3.5.6-RXN (reac_77)
   ATP + L-Glutamine + H2O + L-aspartyl-tRNAAsn -> H+ + L-Glutamate + Phosphate + ADP + Charged-ASN-tRNAs  (defaultCompartment)

167. GLUTDECARBOX-RXN (reac_298)
   H+ + L-Glutamate -> CARBON-DIOXIDE + 4-AMINO-BUTYRATE  (defaultCompartment)

168. GLUTDEHYD-RXN (reac_299)
   NADP + H2O + L-Glutamate <-> NADPH + H+ + 2-KETOGLUTARATE + NH3  (defaultCompartment)

169. HISTAMINOTRANS-RXN (reac_335)
   IMIDAZOLE-ACETOL-P + L-Glutamate <-> L-HISTIDINOL-P + 2-KETOGLUTARATE  (defaultCompartment)

170. ORNITHINE-GLU-AMINOTRANSFORASE-RXN (reac_439)
   2-KETOGLUTARATE + L-ORNITHINE <-> L-GLUTAMATE_GAMMA-SEMIALDEHYDE + L-Glutamate  (defaultCompartment)

171. GLUTRACE-RXN (reac_300)
   L-Glutamate <-> D-GLT  (defaultCompartment)

172. UDP-NACMURALA-GLU-LIG-RXN (reac_954)
   ATP + D-GLT + CPD0-1456 -> UDP-AA-GLUTAMATE + H+ + Phosphate + ADP  (defaultCompartment)

173. 6.3.2.7-RXN (reac_76)
   L-Lysine + UDP-AA-GLUTAMATE + ATP -> H+ + CPD-209 + Phosphate + ADP  (defaultCompartment)

174. UDP-NACMURALGLDAPLIG-RXN (reac_956)
   UDP-AA-GLUTAMATE + ATP + MESO-DIAMINOPIMELATE -> UDP-AAGM-DIAMINOHEPTANEDIOATE + H+ + Phosphate + ADP  (defaultCompartment)

175. UDP-NACMURALGLDAPAALIG-RXN (reac_955)
   D-ALA-D-ALA + ATP + UDP-AAGM-DIAMINOHEPTANEDIOATE -> H+ + Phosphate + ADP + UDP-N-acetylmuramoyl-L-Ala-D-gamma-Glu-6-carboxy-L-Lys-(D-Ala)2  (defaultCompartment)

176. L-GLN-FRUCT-6-P-AMINOTRANS-RXN (reac_374)
   L-Glutamine + FRUCTOSE-6P <-> D-GLUCOSAMINE-6-P + L-Glutamate  (defaultCompartment)

177. N-ACETYLTRANSFER-RXN (reac_408)
   ACETYL-COA + L-Glutamate -> CO-A + H+ + ACETYL-GLU  (defaultCompartment)

178. COA-DISULFIDE-REDUCTASE-NADH-RXN (reac_178)
   NADP + 2 CO-A <-> NADPH + H+ + CPD-317  (defaultCompartment)

179. DEPHOSPHOCOAKIN-RXN (reac_212)
   ATP + DEPHOSPHO-COA <-> CO-A + H+ + ADP  (defaultCompartment)

180. HOMOSERINE-O-ACETYLTRANSFERASE-RXN (reac_347)
   ACETYL-COA + HOMO-SER <-> CPD-667 + CO-A  (defaultCompartment)

181. HYDROXYMETHYLGLUTARYL-COA-REDUCTASE-RXN (reac_351)
   Mevalonic acid + CO-A + 2 NAD <-> 2 H+ + 3-HYDROXY-3-METHYL-GLUTARYL-COA + 2 NADH  (defaultCompartment)

182. LINOLENOYL-RXN (reac_384)
   ATP + Linolenate + CO-A -> LINOLENOYL-COA + AMP + PPi  (defaultCompartment)

183. MALATE--COA-LIGASE-RXN (reac_389)
   L-Malate + ATP + CO-A <-> CPD-208 + Phosphate + ADP  (defaultCompartment)

184. O-SUCCINYLBENZOATE-COA-LIG-RXN (reac_432)
   ATP + O-SUCCINYLBENZOATE + CO-A -> CPD-6972 + AMP + PPi  (defaultCompartment)

185. NAPHTHOATE-SYN-RXN (reac_423)
   CPD-6972 + H+ <-> CPD-9925 + H2O  (defaultCompartment)

186. RXN-9311 (reac_825)
   CPD-9925 + H2O -> CO-A + H+ + 1-4-Dihydroxy-2-naphthoate  (defaultCompartment)

187. DMK-RXN (reac_234)
   H+ + 1-4-Dihydroxy-2-naphthoate + OCTAPRENYL-DIPHOSPHATE -> CARBON-DIOXIDE + CPD-12115 + PPi  (defaultCompartment)

188. ADOMET-DMK-METHYLTRANSFER-RXN (reac_112)
   S-ADENOSYLMETHIONINE + CPD-12115 -> ADENOSYL-HOMO-CYS + H+ + REDUCED-MENAQUINONE  (defaultCompartment)

189. BUTYRYL-COA-DEHYDROGENASE-RXN (reac_165)
   CROTONYL-COA + REDUCED-MENAQUINONE -> MENAQUINONE + BUTYRYL-COA  (defaultCompartment)

190. DLACTDEHYDROGFAD-RXN (reac_232)
   D-LACTATE + MENAQUINONE -> Pyruvate + REDUCED-MENAQUINONE  (defaultCompartment)

191. DIHYDRODIPICSYN-RXN (reac_222)
   Pyruvate + L-ASPARTATE-SEMIALDEHYDE <-> CPD-14443 + H2O + H+  (defaultCompartment)

192. RXN-14014 (reac_656)
   NADPH + CPD-14443 + H+ -> NADP + H2O + DELTA1-PIPERIDEINE-2-6-DICARBOXYLATE  (defaultCompartment)

193. RXN-4821 (reac_761)
   H2O + H+ + DELTA1-PIPERIDEINE-2-6-DICARBOXYLATE <-> L-ALPHA-AMINO-EPSILON-KETO-PIMELATE  (defaultCompartment)

194. TETHYDPICSUCC-RXN (reac_929)
   H2O + DELTA1-PIPERIDEINE-2-6-DICARBOXYLATE + SUC-COA <-> N-SUCCINYL-2-AMINO-6-KETOPIMELATE + CO-A  (defaultCompartment)

195. PHOSACETYLTRANS-RXN (reac_464)
   ACETYL-COA + Phosphate <-> ACETYL-P + CO-A  (defaultCompartment)

196. PROPIONATE--COA-LIGASE-RXN (reac_489)
   ATP + Propionate + CO-A -> PROPIONYL-COA + AMP + PPi  (defaultCompartment)

197. PROPCOASYN-RXN (reac_488)
   MENAQUINONE + PROPIONYL-COA <-> REDUCED-MENAQUINONE + ACRYLYL-COA  (defaultCompartment)

198. GLUTARYL-COA-DEHYDROG-RXN (reac_295)
   MENAQUINONE + GLUTARYL-COA <-> REDUCED-MENAQUINONE + GLUTACONYL-COA  (defaultCompartment)

199. GLUTACONYL-COA-DECARBOXYLASE-RXN (reac_287)
   H+ + GLUTACONYL-COA -> CARBON-DIOXIDE + CROTONYL-COA  (defaultCompartment)

200. 3-HYDROXBUTYRYL-COA-DEHYDRATASE-RXN (reac_51)
   CPD-650 <-> CROTONYL-COA + H2O  (defaultCompartment)

201. RXN-11667 (reac_590)
   S-3-HYDROXYBUTANOYL-COA <-> CROTONYL-COA + H2O  (defaultCompartment)

202. RXN-15008 (reac_714)
   ACETYL-COA + 2-Butenoate <-> CROTONYL-COA + Acetate  (defaultCompartment)

203. ACETATEKIN-RXN (reac_84)
   ATP + Acetate <-> ACETYL-P + ADP  (defaultCompartment)

204. ACET_bp_tx
   H+ + Acetate ->  (defaultCompartment)

205. ACSERLY-RXN (reac_100)
   O-Acetyl-L-serine + H2S <-> L-Cysteine + H+ + Acetate  (defaultCompartment)

206. NAG6PDEACET-RXN (reac_422)
   H2O + N-ACETYL-D-GLUCOSAMINE-6-P <-> D-GLUCOSAMINE-6-P + Acetate  (defaultCompartment)

207. RXN-17600 (reac_739)
   O-Acetyl-L-serine + HOMO-CYS <-> L-CYSTATHIONINE + H+ + Acetate  (defaultCompartment)

208. SULFOCYS-RXN (reac_923)
   H2S2O3 + O-Acetyl-L-serine <-> SULFO-CYSTEINE + H+ + Acetate  (defaultCompartment)

209. CYSTATHIONINE-BETA-LYASE-RXN (reac_181)
   L-CYSTATHIONINE + H2O -> Pyruvate + HOMO-CYS + NH3  (defaultCompartment)

210. DLACTDEHYDROGNAD-RXN (reac_233)
   D-LACTATE + NAD <-> Pyruvate + H+ + NADH  (defaultCompartment)

211. DXS-RXN (reac_241)
   Pyruvate + Glyceraldehyde3-phosphate + H+ -> CARBON-DIOXIDE + DEOXYXYLULOSE-5P  (defaultCompartment)

212. ISOCHORMAT-RXN (reac_365)
   H2O + Isochorismate <-> Pyruvate + DIHYDRO-DIOH-BENZOATE  (defaultCompartment)

213. L-LACTATE-DEHYDROGENASE-RXN (reac_376)
   L-LACTATE + NAD <-> Pyruvate + H+ + NADH  (defaultCompartment)

214. PEPSYNTH-RXN (reac_455)
   Pyruvate + ATP + H2O -> AMP + 2 H+ + Phosphate + PHOSPHO-ENOL-PYRUVATE  (defaultCompartment)

215. 2.5.1.19-RXN (reac_29)
   SHIKIMATE-5P + PHOSPHO-ENOL-PYRUVATE <-> 3-ENOLPYRUVYL-SHIKIMATE-5P + Phosphate  (defaultCompartment)

216. CHORISMATE-SYNTHASE-RXN (reac_174)
   3-ENOLPYRUVYL-SHIKIMATE-5P <-> Chorismate + Phosphate  (defaultCompartment)

217. CHORISMATEMUT-RXN (reac_175)
   Chorismate <-> Prephenate  (defaultCompartment)

218. PREPHENATEDEHYDRAT-RXN (reac_483)
   Prephenate + H+ -> CARBON-DIOXIDE + PHENYL-PYRUVATE + H2O  (defaultCompartment)

219. PHEAMINOTRANS-RXN (reac_460)
   PHENYL-PYRUVATE + L-Glutamate <-> L-Phenylalanine + 2-KETOGLUTARATE  (defaultCompartment)

220. RXN-10814 (reac_555)
   L-Phenylalanine + 2-KETOGLUTARATE <-> PHENYL-PYRUVATE + L-Glutamate  (defaultCompartment)

221. PABASYN-RXN (reac_447)
   Chorismate + L-Glutamine <-> 4-AMINO-4-DEOXYCHORISMATE + L-Glutamate  (defaultCompartment)

222. PSERTRANSAM-RXN (reac_497)
   3-P-SERINE + 2-KETOGLUTARATE <-> 3-P-HYDROXYPYRUVATE + L-Glutamate  (defaultCompartment)

223. RXN-11322 (reac_576)
   Glyceraldehyde3-phosphate + L-Glutamine + CPD-15895 <-> 3 H2O + H+ + L-Glutamate + Phosphate + Pyridoxal phosphate  (defaultCompartment)

224. RXN-12878 (reac_639)
   H2O + 2 Oxidized-ferredoxins + L-Glutamate -> 2 H+ + 2-KETOGLUTARATE + 2 Reduced-ferredoxins + NH3  (defaultCompartment)

225. RXN-13697 (reac_654)
   2-KETOGLUTARATE + L-ASPARTATE <-> L-Glutamate + Oxaloacetate  (defaultCompartment)

226. RXN-13456 (reac_650)
   CPD-14437 + L-Glutamine <-> CPD-14436 + L-Glutamate  (defaultCompartment)

227. RXN-2901 (reac_756)
   B-ALANINE + 2-KETOGLUTARATE <-> L-Glutamate + MALONATE-S-ALD  (defaultCompartment)

228. SUCCINYLDIAMINOPIMTRANS-RXN (reac_914)
   2-KETOGLUTARATE + N-SUCCINYLLL-2-6-DIAMINOPIMELATE <-> N-SUCCINYL-2-AMINO-6-KETOPIMELATE + L-Glutamate  (defaultCompartment)

229. TYROSINE-AMINOTRANSFERASE-RXN (reac_950)
   2-KETOGLUTARATE + L-Tyrosine <-> P-HYDROXY-PHENYLPYRUVATE + L-Glutamate  (defaultCompartment)

230. MALATE-DEH-RXN (reac_390)
   L-Malate + NAD <-> H+ + NADH + Oxaloacetate  (defaultCompartment)

231. PEPCARBOXYKIN-RXN (reac_453)
   ATP + Oxaloacetate -> CARBON-DIOXIDE + ADP + PHOSPHO-ENOL-PYRUVATE  (defaultCompartment)

232. 2.7.1.121-RXN (reac_32)
   Glycerone + PHOSPHO-ENOL-PYRUVATE -> Pyruvate + DIHYDROXY-ACETONE-PHOSPHATE  (defaultCompartment)

233. PYRUFLAVREDUCT-RXN (reac_504)
   Pyruvate + 2 Oxidized-ferredoxins + CO-A -> CARBON-DIOXIDE + ACETYL-COA + H+ + 2 Reduced-ferredoxins  (defaultCompartment)

234. DIHYDLIPACETRANS-RXN (reac_221)
   ACETYL-COA + Dihydrolipoamide -> S-ACETYLDIHYDROLIPOAMIDE + CO-A  (defaultCompartment)

235. PYRUVDEH-RXN (reac_507)
   Pyruvate + CO-A + NAD -> CARBON-DIOXIDE + ACETYL-COA + NADH  (defaultCompartment)

236. HYDROXYMETHYLGLUTARYL-COA-SYNTHASE-RXN (reac_352)
   ACETYL-COA + H2O + ACETOACETYL-COA -> CO-A + H+ + 3-HYDROXY-3-METHYL-GLUTARYL-COA  (defaultCompartment)

237. PYRUVFORMLY-RXN (reac_508)
   Pyruvate + CO-A -> ACETYL-COA + Formate  (defaultCompartment)

238. FORMATE_bp_tx
   Formate + H+ ->  (defaultCompartment)

239. GARTRANSFORMYL2-RXN (reac_262)
   5-PHOSPHO-RIBOSYL-GLYCINEAMIDE + ATP + Formate -> H+ + Phosphate + ADP + 5-P-RIBOSYL-N-FORMYLGLYCINEAMIDE  (defaultCompartment)

240. FGAMSYN-RXN (reac_248)
   ATP + L-Glutamine + H2O + 5-P-RIBOSYL-N-FORMYLGLYCINEAMIDE -> 5-PHOSPHORIBOSYL-N-FORMYLGLYCINEAMIDINE + H+ + L-Glutamate + Phosphate + ADP  (defaultCompartment)

241. AIRS-RXN (reac_117)
   ATP + 5-PHOSPHORIBOSYL-N-FORMYLGLYCINEAMIDINE -> H+ + Phosphate + ADP + 5-PHOSPHORIBOSYL-5-AMINOIMIDAZOLE  (defaultCompartment)

242. PYRIMSYN1-RXN (reac_499)
   S-ADENOSYLMETHIONINE + 5-PHOSPHORIBOSYL-5-AMINOIMIDAZOLE -> CARBON-MONOXIDE + L-Methionine + Formate + 5'-Deoxyadenosine + 3 H+ + AMINO-HYDROXYMETHYL-METHYL-PYR-P  (defaultCompartment)

243. RXN-14304 (reac_694)
   5'-Deoxyadenosine + Phosphate -> Adenine + CPD-15199  (defaultCompartment)

244. 5-METHYLTHIOADENOSINE-PHOSPHORYLASE-RXN (reac_71)
   5-METHYLTHIOADENOSINE + Phosphate <-> CPD-444 + Adenine  (defaultCompartment)

245. ADENPHOSPHOR-RXN (reac_107)
   Adenosine + Phosphate <-> Adenine + RIBOSE-1P  (defaultCompartment)

246. DEOXYADENPHOSPHOR-RXN (reac_206)
   Deoxyadenosine + Phosphate <-> Adenine + DEOXY-D-RIBOSE-1-PHOSPHATE  (defaultCompartment)

247. RXN-15139 (reac_731)
   Adenine + 2 CPD-12377 <-> CPD0-2461 + H2O  (defaultCompartment)

248. DEOXYGUANPHOSPHOR-RXN (reac_209)
   Deoxyguanosine + Phosphate <-> Guanine + DEOXY-D-RIBOSE-1-PHOSPHATE  (defaultCompartment)

249. GUANINE-DEAMINASE-RXN (reac_325)
   Guanine + H2O + H+ <-> XAN + NH3  (defaultCompartment)

250. RXN0-901 (reac_882)
   XAN + H2O + NAD <-> H+ + NADH + Urate  (defaultCompartment)

251. XANPRIBOSYLTRAN-RXN (reac_982)
   PRPP + XAN -> XANTHOSINE-5-PHOSPHATE + PPi  (defaultCompartment)

252. GMP-SYN-GLUT-RXN (reac_317)
   ATP + L-Glutamine + H2O + XANTHOSINE-5-PHOSPHATE -> GMP + AMP + 2 H+ + L-Glutamate + PPi  (defaultCompartment)

253. GMP-REDUCT-RXN (reac_316)
   NADPH + GMP + 2 H+ -> NADP + IMP + NH3  (defaultCompartment)

254. ADENYLOSUCCINATE-SYNTHASE-RXN (reac_110)
   IMP + L-ASPARTATE + GTP -> GDP + 2 H+ + Phosphate + Adenylosuccinate  (defaultCompartment)

255. AMPSYN-RXN (reac_128)
   Adenylosuccinate <-> Fumarate + AMP  (defaultCompartment)

256. FUMHYDR-RXN (reac_258)
   L-Malate <-> Fumarate + H2O  (defaultCompartment)

257. RXN-15378 (reac_735)
   Succinate + CPD-9612 <-> Fumarate + CPD-15301  (defaultCompartment)

258. RXN-9929 (reac_833)
   Fumarate + DI-H-OROTATE -> Succinate + Orotate  (defaultCompartment)

259. RXN-9384 (reac_826)
   H2S + O-SUCCINYL-L-HOMOSERINE <-> Succinate + H+ + HOMO-CYS  (defaultCompartment)

260. SUCCCOASYN-RXN (reac_910)
   Succinate + ATP + CO-A <-> Phosphate + ADP + SUC-COA  (defaultCompartment)

261. SUCCDIAMINOPIMDESUCC-RXN (reac_911)
   H2O + N-SUCCINYLLL-2-6-DIAMINOPIMELATE <-> Succinate + LL-DIAMINOPIMELATE  (defaultCompartment)

262. SUC_bp_tx
   Succinate + 2 H+ ->  (defaultCompartment)

263. DIAMINOPIMEPIM-RXN (reac_220)
   LL-DIAMINOPIMELATE <-> MESO-DIAMINOPIMELATE  (defaultCompartment)

264. DIAMINOPIMDECARB-RXN (reac_219)
   H+ + MESO-DIAMINOPIMELATE -> CARBON-DIOXIDE + L-Lysine  (defaultCompartment)

265. RXN-14930 (reac_710)
   L-Lysine + 8-AMINO-7-OXONONANOATE <-> Allysine + 7-8-Diaminononanoate  (defaultCompartment)

266. RXN-8173 (reac_792)
   Allysine <-> H2O + CPD-7682 + H+  (defaultCompartment)

267. DAPASYN-RXN (reac_199)
   S-ADENOSYLMETHIONINE + 8-AMINO-7-OXONONANOATE <-> S-ADENOSYL-4-METHYLTHIO-2-OXOBUTANOATE + 7-8-Diaminononanoate  (defaultCompartment)

268. CYSTATHIONINE-BETA-SYNTHASE-RXN (reac_182)
   L-Serine + HOMO-CYS <-> L-CYSTATHIONINE + H2O  (defaultCompartment)

269. RXN-14048 (reac_659)
   L-CYSTATHIONINE -> L-Cysteine + CPD-15056 + H+  (defaultCompartment)

270. Acetylhomoser_cys_rxn_b
   L-Cysteine + CPD-667 -> L-CYSTATHIONINE + H+ + Acetate  (defaultCompartment)

271. RXN-15131 (reac_730)
   L-CYSTATHIONINE -> H+ + 2-AMINOACRYLATE + HOMO-CYS  (defaultCompartment)

272. HOMOCYSMET-RXN (reac_343)
   CPD-1302 + HOMO-CYS <-> L-Methionine + CPD-1301  (defaultCompartment)

273. RXN0-6948 (reac_869)
   ACETYL-COA + L-Methionine -> CO-A + H+ + CPD0-2015  (defaultCompartment)

274. Palmitate_synth
   8 ACETYL-COA + 14 NADPH + 7 ATP + H2O + 6 H+ <-> Palmitate + 14 NADP + 8 CO-A + 7 Phosphate + 7 ADP  (defaultCompartment)

275. PA_synth_NADPH
   2 Palmitate + NADPH + DIHYDROXY-ACETONE-PHOSPHATE <-> NADP + L-PHOSPHATIDATE  (defaultCompartment)

276. CDPDIGLYSYN-RXN (reac_171)
   L-PHOSPHATIDATE + CTP + H+ <-> PPi + CDP-DAG  (defaultCompartment)

277. PHOSPHAGLYPSYN-RXN (reac_468)
   GLYCEROL-3P + CDP-DAG <-> L-1-PHOSPHATIDYL-GLYCEROL-P + H+ + CMP  (defaultCompartment)

278. PGPPHOSPHA-RXN (reac_458)
   H2O + L-1-PHOSPHATIDYL-GLYCEROL-P -> Phosphate + L-1-PHOSPHATIDYL-GLYCEROL  (defaultCompartment)

279. CARDIOLIPSYN-RXN (reac_169)
   2 L-1-PHOSPHATIDYL-GLYCEROL -> CARDIOLIPIN + Glycerol  (defaultCompartment)

280. GLYCDEH-RXN (reac_303)
   Glycerol + NAD <-> Glycerone + H+ + NADH  (defaultCompartment)

281. GLYCERONE-KINASE-RXN (reac_306)
   ATP + Glycerone <-> DIHYDROXY-ACETONE-PHOSPHATE + H+ + ADP  (defaultCompartment)

282. 1.1.1.8-RXN (reac_4)
   DIHYDROXY-ACETONE-PHOSPHATE + H+ + NADH -> GLYCEROL-3P + NAD  (defaultCompartment)

283. 2.7.7.39-RXN (reac_38)
   GLYCEROL-3P + CTP + H+ <-> CPD-606 + PPi  (defaultCompartment)